One subsystem of AGORA2 Streptococcus agalactiae CCUG 37741, a genome-scale metabolic model of Streptococcus agalactiae CCUG 37741, version 2.01: 5 reactions and 4 genes.

1. Lysine biosynthesis AAA pathway 2/AcetylCoA to Lysine
   N2-Acetyl-L-aminoadipyl-delta-phosphate + NADPH -> N2-Acetyl-L-aminoadipate semialdehyde + NADP+ + phosphate  (cytosol)
   Genes: SAG0064_RS116830 or WP_000542446.1
   MetaNetX MNXR22677

2. N2-(D-1-carboxylethyl)-L-lysine:NADP+ oxidoreductase (L-lysine-forming)
   H2O + Lysopine + NADP+ <-> H+ + L-lysine + NADPH + Pyruvate  (cytosol)
   Genes: WP_001865901.1 or SAG0064_RS111275

3. dihydrodipicolinate synthase, EC 4.3.3.7
   L-Aspartate 4-semialdehyde + Pyruvate -> 2,3-Dihydrodipicolinate + 2 H2O + H+  (cytosol)
   MetaNetX MNXR1557

4. dihydrodipicolinate reductase (NADPH), EC 1.3.1.26
   2,3-Dihydrodipicolinate + H+ + NADPH -> NADP+ + 2,3,4,5-Tetrahydrodipicolinate  (cytosol)
   MetaNetX MNXR1556

5. 2,3,4,5-Tetrahydrodipicolinate conversion to L-2-Amino-6-oxopimelate (spontaneous)
   H2O + H+ + 2,3,4,5-Tetrahydrodipicolinate -> L-2-Amino-6-oxopimelate  (cytosol)

Subsystem: Lysine metabolism